AGORA 1.03 Bacteroides graminisolvens DSM 19988: Thiamine metabolism
Organism: Bacteroides graminisolvens DSM 19988
8 reactions and 12 genes.

1. 4-amino-5-hydroxymethyl-2-methylpyrimidine synthetase
   5-amino-1-(5-phospho-D-ribosyl)imidazole + Water -> 4-Amino-5-hydroxymethyl-2-methylpyrimidine + glycolaldehyde + 0.5 O2 + hydrogenphosphate  (cytosol)
   Genes: g.207058.CDS.1478

2. hydroxymethylpyrimidine kinase (ATP), EC 2.7.1.49
   4-Amino-5-hydroxymethyl-2-methylpyrimidine + ATP -> 4-Amino-2-methyl-5-phosphomethylpyrimidine + ADP + proton  (cytosol)
   Genes: g.207058.CDS.3073 or g.207058.CDS.3045

3. phosphomethylpyrimidine kinase, EC 2.7.4.7
   4-Amino-2-methyl-5-phosphomethylpyrimidine + ATP -> 2-Methyl-4-amino-5-hydroxymethylpyrimidine diphosphate + ADP  (cytosol)
   Genes: g.207058.CDS.3073 or g.207058.CDS.3045

4. thiamine-phosphate diphosphorylase, EC 2.5.1.3
   2-Methyl-4-amino-5-hydroxymethylpyrimidine diphosphate + 4-Methyl-5-(2-phosphoethyl)-thiazole + proton -> Diphosphate + Thiamin monophosphate  (cytosol)
   Genes: g.207058.CDS.1584 or g.207058.CDS.1273

5. thiamine-phosphate kinase, EC 2.7.4.16
   ATP + Thiamin monophosphate -> ADP + Thiamine diphosphate  (cytosol)
   Genes: g.207058.CDS.3135

6. thiazole phosphate synthesis
   ATP + L-cysteine + 1-deoxy-D-xylulose 5-phosphate + L-tyrosine -> 4-Hydroxy-benzyl alcohol + 4-Methyl-5-(2-phosphoethyl)-thiazole + L-alanine + AMP + carbon dioxide + Water + proton + Diphosphate  (cytosol)
   Genes: g.207058.CDS.1679 and unknown genes and g.207058.CDS.1030 and g.207058.CDS.1910

7. Thiamin Pyrophosphokinase (Ec 2.7.6.2)
   ATP + Thiamin -> AMP + proton + Thiamine diphosphate  (cytosol)
   Genes: g.207058.CDS.985

8. thiaminase, EC 3.5.99.2
   Water + Thiamin -> 4-Amino-5-hydroxymethyl-2-methylpyrimidine + 4-Methyl-5-(2-hydroxyethyl)-thiazole + proton  (cytosol)
   Genes: g.207058.CDS.415 or g.207058.CDS.2521

Genes: g.207058.CDS.1478, g.207058.CDS.3073, g.207058.CDS.3045, g.207058.CDS.1679, g.207058.CDS.1030, g.207058.CDS.1910, g.207058.CDS.985, g.207058.CDS.415, g.207058.CDS.2521, g.207058.CDS.3135, g.207058.CDS.1584, g.207058.CDS.1273